iJN1463 (areias03/tmCOM): genome-scale metabolic model of an organism or community that the file does not name
File iJN1463.xml in the GitHub repository areias03/tmCOM.

The model has 2927 reactions, 2153 metabolites and 0 genes. Metabolites by compartment: cytosol 1339, periplasm 465, extracellular space 349.
The model file names no subsystems; reactions are grouped by the subsystem or pathway that their identifiers have in BiGG, VMH, KEGG or MetaCyc, so a group may be only a fragment of its pathway.

Subsystems (reactions, genes):
- Exchange and demand reactions: 348, 0
- Transport, Inner Membrane: 286, 0
- Transport, Outer Membrane: 168, 0
- Cofactor and Prosthetic Group Biosynthesis: 153, 0
- PHAs Metabolism: 150, 0
- Glycerophospholipid metabolism: 146, 0
- Transport, Outer Membrane Porin: 142, 0
- Fatty Acid Metabolism: 141, 0
- Cell Envelope Biosynthesis: 103, 0
- Nucleotide Salvage Pathway: 94, 0
- Inorganic Ion Transport and Metabolism: 75, 0
- Alternate Carbon Metabolism: 63, 0
- Transport, ABC system: 53, 0
- Membrane Lipid Metabolism: 45, 0
- Arginine and proline metabolism: 40, 0
- Iron uptake and metabolism: 40, 0
- Murein Recycling: 34, 0
- Alginate biosynthesis: 32, 0
- Intracellular demand: 31, 0
- Alternate Carbon and Nitrogen source, Amines and Polyamines Metabolism: 28, 0
- Valine, leucine, and isoleucine metabolism: 25, 0
- Aromatic Compounds Degradation, Toluene Pathway: 25, 0
- Purine and Pyrimidine Biosynthesis: 23, 0
- Aromatic Compounds Degradation, B Ketoadipate pathway: 23, 0
- Lysine metabolism: 21, 0
- Transport, solvent extrusion: 21, 0
- tRNA charging: 21, 0
- Oxidative Phosphorylation: 21, 0
- Alternate Carbon and Nitrogen source, Dipeptide Metabolism: 19, 0
- Methionine Metabolism: 19, 0
- Threonine and Lysine Metabolism: 18, 0
- Histidine metabolism: 18, 0
- Tyrosine, Tryptophan, and Phenylalanine Metabolism: 15, 0
- Cell Envelope Biosynthesis, Lipid A Biosynthesis: 15, 0
- Murein Biosynthesis: 15, 0
- Phenylalanine, tyrosine and tryptophan biosynthesis: 14, 0
- Reactions with no subsystem: 14, 0
- Glycolysis / Gluconeogenesis: 14, 0
- Cell Envelope Biosynthesis, LPS Biosynthesis: 14, 0
- Cysteine Metabolism: 13, 0
- Heavy Metal Tolerance: 13, 0
- Alternate Carbon and Nitrogen source, D Amino acids Metabolism: 12, 0
- Pentose phosphate pathway: 12, 0
- Folate Metabolism: 11, 0
- Glutamate metabolism: 11, 0
- Xenobiotic tolerance: 11, 0
- Cell Envelope Biosynthesis, O antigen Biosynthesis: 11, 0
- Valine, leucine and isoleucine degradation: 10, 0
- Citric Acid Cycle: 9, 0
- Nitrogen metabolism: 9, 0
- Alanine and Aspartate Metabolism: 9, 0
- Transport: 9, 0
- Lipopolysaccharide Biosynthesis / Recycling: 9, 0
- Fatty acid biosynthesis: 9, 0
- Cofactor and Prosthetic Group Biosynthesis, Queuosine biosynthesis: 9, 0
- Glycine and Serine Metabolism: 8, 0
- Starch and sucrose metabolism: 8, 0
- Alternate Carbon, Levulinate Metabolism: 8, 0
- Pyruvate metabolism: 7, 0
- Sulfur metabolism: 7, 0
- Fatty acid activation: 7, 0
- Anaplerotic Reactions: 7, 0
- Cofactor and Prosthetic Group Biosynthesis,  Pyrroloquinoline quinone biosynthesis: 6, 0
- Alternate Carbon: 6, 0
- Alternate Carbon and Nitrogen source, Nucleotide Metabolism: 6, 0
- Porphyrin and chlorophyll metabolism: 6, 0
- Aromatic Compounds Degradation, Nicotinic acid pathway: 6, 0
- Tyrosine metabolism: 5, 0
- Aromatic Compounds Degradation, Phenylacetyl CoA Catabolom: 5, 0
- Pyrimidine catabolism: 5, 0
- Alternate Carbon, Ascorbate and Aldarate Metabolism: 5, 0
- TCA cycle: 5, 0
- Aliphatic open-chain ketones metabolism: 5, 0
- Alternate Carbon and Nitrogen source, Ectoine Metabolism: 4, 0
- Aromatic Compounds Degradation, Gallic acid Metabolism: 4, 0
- Glyoxylate Metabolism: 4, 0
- Glyoxylate and dicarboxylate metabolism: 4, 0
- Cofactor and Prosthetic Group Biosynthesis, Porphyrin and Chlorophyll Metabolism: 4, 0
- Phosphonate and phosphinate metabolism: 4, 0
- Selenoamino acid metabolism: 4, 0
- Alternate Carbon and Nitrogen source, Hydroxy proline metabolism: 3, 0
- Glycolysis: 3, 0
- Propanoate metabolism: 3, 0
- Aromatic Compound degradation: 3, 0
- Biomass and maintenance functions: 3, 0
- Cell Envelope Biosynthesis, Cellulose Metabolism: 3, 0
- Amino Acid Metabolism: 3, 0
- Vitamins and Cofactor Biosynthesis: 3, 0
- Fatty Acid Degradation: 3, 0
- Methylglyoxal Metabolism: 3, 0
- Butanoate metabolism: 3, 0
- Cofactor and Prosthetic Group Biosynthesis, FeS clusters metabolism: 3, 0
- Tryptophan metabolism: 3, 0
- Cofactor and Prosthetic Group Biosynthesis, Terpenoid backbone biosynthesis: 3, 0
- Glycine, serine and threonine metabolism: 3, 0
- Inorganic polyphosphates metabolism: 3, 0
- Other Amino Acid Metabolism: 2, 0
- beta-Alanine metabolism: 2, 0
- ROS Detoxification: 2, 0
- Folate biosynthesis: 2, 0
- Purine metabolism: 2, 0
- Glutathione metabolism: 2, 0
- Nucleotide Metabolism: 2, 0
- Cofactor biosynthesis: Vitamin B12: 2, 0
- Gluconeogenesis: 2, 0
- Nucleotides: 2, 0
- Intracellular source/sink: 2, 0
- Sulfite metabolism: 1, 0
- Formaldehyde Metabolism: 1, 0
- Methane metabolism: 1, 0
- Glycerolipid metabolism: 1, 0
- Terpenoid backbone biosynthesis: 1, 0
- Heme Degradation: 1, 0
- Inositol Metabolism: 1, 0
- Central Metabolism: 1, 0
- Aromatic Acid Breakdown: 1, 0
- Aromatic Compounds Degradation, Homogentisate pathway: 1, 0
- Energy Metabolism: 1, 0
- Cofactor and Prosthetic Group Metabolism: 1, 0
- UREA CYCLE: 1, 0
- Cofactor and Prosthetic Group Biosynthesis, Pantothenate and CoA Biosynthesis: 1, 0
- Fructose and mannose metabolism: 1, 0
- Purine metabolism (De novo): 1, 0
- Alternate Carbon, Butanediol Metabolism: 1, 0
- Redox Metabolism: 1, 0
- Biotin metabolism: 1, 0
- Phenylalanine metabolism: 1, 0
- Pyrimidine metabolism: 1, 0
- Benzoate degradation: 1, 0
- Cofactor and Prosthetic Group Biosynthesis, Thiamine Metabolism: 1, 0

Biomass reaction Biomass P putida KT2440  aa DNA RNA ATP murein FA ions: 0.000223 10-Formyltetrahydrofolate [cytosol] + 0.000223 [2Fe-2S] iron-sulfur cluster [cytosol] + 0.000223 [4Fe-4S] iron-sulfur cluster [cytosol] + 0.000223 5-Methyltetrahydrofolate [cytosol] + 0.000279 Acetyl-CoA [cytosol] + 0.598267 L-Alanine [cytosol] + 0.000223 S-Adenosyl-L-methionine [cytosol] + 0.354251 L-Arginine [cytosol] + 0.158931 L-Asparagine [cytosol] + 0.284685 L-Aspartate [cytosol] + 46.9189 ATP C10H12N5O13P3 [cytosol] + 0.000223 Biotinyl 5 AMP C20H27N7O9PS [cytosol] + 0.004226 Calcium [cytosol] + 0.000223 Chorismate [cytosol] + 0.004226 Chloride [cytosol] + 0.000167 Coenzyme A [cytosol] + 0.002817 Co2+ [cytosol] + 0.159783 CTP C9H12N3O14P3 [cytosol] + 0.002817 Copper [cytosol] + 0.055652 L-Cysteine [cytosol] + 0.010804 DATP C10H12N5O12P3 [cytosol] + 0.01721 DCTP C9H12N3O13P3 [cytosol] + 0.017423 DGTP C10H12N5O13P3 [cytosol] + 0.010854 DTTP C10H13N2O14P3 [cytosol] + 0.000223 Flavin adenine dinucleotide oxidized [cytosol] + 0.00634 Fe2+ [cytosol] + 0.00634 Iron (Fe3+) [cytosol] + 0.251507 L-Glutamine [cytosol] + 0.301809 L-Glutamate [cytosol] + 0.431309 Glycine [cytosol] + 0.210704 GTP C10H12N5O14P3 [cytosol] + 41.3974 H2O [cytosol] + 0.000223 Heme O C49H56FeN4O5 [cytosol] + 0.126289 L-Histidine [cytosol] + 0.244551 L-Isoleucine [cytosol] + 0.158509 Potassium [cytosol] + 0.628769 L-Leucine [cytosol] + 3e-06 Lipoate (protein bound) [cytosol] + 0.180336 L-Lysine [cytosol] + 3.1e-05 Malonyl CoA C24H33N7O19P3S [cytosol] + 0.122008 L-Methionine [cytosol] + 0.007044 Magnesium [cytosol] + 0.000223 5,10-Methylenetetrahydrofolate [cytosol] + 0.002817 Molybdate [cytosol] + 0.012699 Two disacharide linked murein units, pentapeptide crosslinked tetrapeptide (A2pm->D-ala) (middle of chain) [periplasm] + 0.003522 Sodium [cytosol] + 0.001786 Nicotinamide adenine dinucleotide [cytosol] + 4.4e-05 Nicotinamide adenine dinucleotide - reduced [cytosol] + 0.000111 Nicotinamide adenine dinucleotide phosphate [cytosol] + 0.000335 Nicotinamide adenine dinucleotide phosphate - reduced [cytosol] + 0.010567 Ammonium [cytosol] + 0.002817 Nickel [cytosol] + 0.00858 Phosphatidylethanolamine (dihexadecanoyl, n-C16:0) [cytosol] + 0.042623 Phosphatidylethanolamine (dihexadec-9enoyl, n-C16:1) [cytosol] + 0.002855 Phosphatidylethanolamine (dioctadecanoyl, n-C18:0) [cytosol] + 0.019426 Phosphatidylethanolamine (dioctadec-11-enoyl, n-C18:1) [cytosol] + 0.004743 Phosphatidylglycerol (dihexadecanoyl, n-C16:0) [cytosol] + 0.023561 Phosphatidylglycerol (dihexadec-9-enoyl, n-C16:1) [cytosol] + 0.001578 Phosphatidylglycerol (dioctadecanoyl, n-C18:0) [cytosol] + 0.010738 Phosphatidylglycerol (dioctadec-11-enoyl, n-C18:1) [cytosol] + 0.191038 L-Phenylalanine [cytosol] + 0.000223 Protoheme C34H30FeN4O4 [cytosol] + 0.011635 Phospho 6 heptosyl 1 3 ethanolaminephosphate 2 phospho 4 heptosyl 1 5 kdo2 lipidA [cytosol] + 0.26328 L-Proline [cytosol] + 0.03327 Putrescine [cytosol] + 0.000223 Pyridoxal 5'-phosphate [cytosol] + 0.000223 Ubiquinol-8 [cytosol] + 0.000223 Riboflavin C17H20N4O6 [cytosol] + 0.301274 L-Serine [cytosol] + 0.000223 Siroheme C42H36FeN4O16 [cytosol] + 0.003522 Sulfate [cytosol] + 9.8e-05 Succinyl-CoA [cytosol] + 0.000223 5,6,7,8-Tetrahydrofolate [cytosol] + 0.256324 L-Threonine [cytosol] + 0.077592 L-Tryptophan [cytosol] + 0.135921 L-Tyrosine [cytosol] + 5.5e-05 Undecaprenyl diphosphate [cytosol] + 0.143215 UTP C9H11N2O15P3 [cytosol] + 0.389034 L-Valine [cytosol] + 0.002817 Zinc [cytosol] => 46.7502 ADP C10H12N5O10P2 [cytosol] + 46.7502 H+ [cytosol] + 46.7467 Phosphate [cytosol] + 0.73868 Diphosphate [cytosol]

Biomass reaction Biomass P putida KT2440  aa DNA RNA ATP murein FA ions soluble: 0.000223 10-Formyltetrahydrofolate [cytosol] + 0.000223 [2Fe-2S] iron-sulfur cluster [cytosol] + 0.000223 [4Fe-4S] iron-sulfur cluster [cytosol] + 0.000223 5-Methyltetrahydrofolate [cytosol] + 0.000279 Acetyl-CoA [cytosol] + 0.000223 Adenosylcobalamin [cytosol] + 0.598267 L-Alanine [cytosol] + 0.000223 S-Adenosyl-L-methionine [cytosol] + 0.354251 L-Arginine [cytosol] + 0.158931 L-Asparagine [cytosol] + 0.284685 L-Aspartate [cytosol] + 46.9189 ATP C10H12N5O13P3 [cytosol] + 0.000223 Bis-molybdopterin guanine dinucleotide [cytosol] + 0.000223 Biotinyl 5 AMP C20H27N7O9PS [cytosol] + 0.004226 Calcium [cytosol] + 0.000223 Chorismate [cytosol] + 0.004226 Chloride [cytosol] + 1.8e-05 Cardiolipin (tetratetradecanoyl, n-C14:0) [periplasm] + 0.000578 Cardiolipin (tetrahexadecanoyl, n-C16:0) [periplasm] + 0.002873 Cardiolipin (tetrahexadec-9-enoyl, n-C16:1) [periplasm] + 0.000192 Cardiolipin (tetraoctadecanoyl, n-C18:0) [periplasm] + 0.001309 Cardiolipin (tetraoctadec-11-enoyl, n-C18:1) [periplasm] + 0.000167 Coenzyme A [cytosol] + 0.002817 Co2+ [cytosol] + 0.00041 Cyclopropane phosphatidylethanolamine (dihexadec-9,10-cyclo-anoyl, n-C16:0 cyclo) [cytosol] + 0.000226 Cyclopropane phosphatidylglycerol (dihexadec-9,10-cyclo-anoyl, n-C16:0 cyclo) [cytosol] + 0.159783 CTP C9H12N3O14P3 [cytosol] + 0.002817 Copper [cytosol] + 0.055652 L-Cysteine [cytosol] + 0.010804 DATP C10H12N5O12P3 [cytosol] + 0.01721 DCTP C9H12N3O13P3 [cytosol] + 0.017423 DGTP C10H12N5O13P3 [cytosol] + 0.010854 DTTP C10H13N2O14P3 [cytosol] + 0.000223 Flavin adenine dinucleotide oxidized [cytosol] + 0.00634 Fe2+ [cytosol] + 0.00634 Iron (Fe3+) [cytosol] + 0.251507 L-Glutamine [cytosol] + 0.301809 L-Glutamate [cytosol] + 0.431309 Glycine [cytosol] + 0.000223 Reduced glutathione [cytosol] + 0.210704 GTP C10H12N5O14P3 [cytosol] + 41.3974 H2O [cytosol] + 0.000223 Heme O C49H56FeN4O5 [cytosol] + 0.126289 L-Histidine [cytosol] + 0.244551 L-Isoleucine [cytosol] + 0.158509 Potassium [cytosol] + 0.628769 L-Leucine [cytosol] + 0.000223 Lipoate (protein bound) [cytosol] + 0.008696 Lipopolysacharide LPS from P putida KT2440 [extracellular space] + 0.180336 L-Lysine [cytosol] + 3.1e-05 Malonyl CoA C24H33N7O19P3S [cytosol] + 0.122008 L-Methionine [cytosol] + 0.007044 Magnesium [cytosol] + 0.000223 5,10-Methylenetetrahydrofolate [cytosol] + 0.002817 Manganese [cytosol] + 0.002817 Molybdate [cytosol] + 0.000223 Molybdopterin guanine dinucleotide [cytosol] + 0.001979 Two linked disacharide tripeptide murein units (uncrosslinked, middle of chain) [periplasm] + 0.000326 Two disacharide linked murein units, tripeptide crosslinked tetrapeptide (A2pm->D-ala) (middle of chain) [periplasm] + 0.007917 Two linked disacharide tetrapeptide murein units (uncrosslinked, middle of chain) [periplasm] + 0.002941 Two disacharide linked murein units, tetrapeptide corsslinked tetrapeptide (A2pm->D-ala) (middle of chain) [periplasm] + 6.6e-05 Three disacharide linked murein units (tetrapeptide crosslinked tetrapeptide (A2pm->D-ala) & tetrapeptide corsslinked tetrapeptide (A2pm->D-ala)) (middle of chain) [periplasm] + 0.003522 Sodium [cytosol] + 0.001786 Nicotinamide adenine dinucleotide [cytosol] + 4.4e-05 Nicotinamide adenine dinucleotide - reduced [cytosol] + 0.000111 Nicotinamide adenine dinucleotide phosphate [cytosol] + 0.000335 Nicotinamide adenine dinucleotide phosphate - reduced [cytosol] + 0.010567 Ammonium [cytosol] + 0.002817 Nickel [cytosol] + 0.000251 Phosphatidylethanolamine (ditetradecanoyl, n-C14:0) [cytosol] + 0.007882 Phosphatidylethanolamine (dihexadecanoyl, n-C16:0) [cytosol] + 0.039155 Phosphatidylethanolamine (dihexadec-9enoyl, n-C16:1) [cytosol] + 0.002622 Phosphatidylethanolamine (dioctadecanoyl, n-C18:0) [cytosol] + 0.017845 Phosphatidylethanolamine (dioctadec-11-enoyl, n-C18:1) [cytosol] + 0.000138 Phosphatidylglycerol (ditetradecanoyl, n-C14:0) [cytosol] + 0.004354 Phosphatidylglycerol (dihexadecanoyl, n-C16:0) [cytosol] + 0.021632 Phosphatidylglycerol (dihexadec-9-enoyl, n-C16:1) [cytosol] + 0.001449 Phosphatidylglycerol (dioctadecanoyl, n-C18:0) [cytosol] + 0.009859 Phosphatidylglycerol (dioctadec-11-enoyl, n-C18:1) [cytosol] + 0.191038 L-Phenylalanine [cytosol] + 0.000223 Protoheme C34H30FeN4O4 [cytosol] + 0.000223 Reduced pyrroloquinoline-quinone [cytosol] + 0.26328 L-Proline [cytosol] + 0.03327 Putrescine [cytosol] + 0.000223 Pyridoxal 5'-phosphate [cytosol] + 0.000223 Pyoverdine P putida specific [extracellular space] + 0.000223 Ubiquinol-8 [cytosol] + 0.000223 Riboflavin C17H20N4O6 [cytosol] + 0.301274 L-Serine [cytosol] + 0.000223 Siroheme C42H36FeN4O16 [cytosol] + 0.003522 Sulfate [cytosol] + 9.8e-05 Succinyl-CoA [cytosol] + 0.000223 5,6,7,8-Tetrahydrofolate [cytosol] + 0.000223 Tetrahydromonapterin [cytosol] + 0.000223 Thiamine diphosphate [cytosol] + 0.256324 L-Threonine [cytosol] + 0.077592 L-Tryptophan [cytosol] + 0.135921 L-Tyrosine [cytosol] + 5.5e-05 Undecaprenyl diphosphate [cytosol] + 0.143215 UTP C9H11N2O15P3 [cytosol] + 0.389034 L-Valine [cytosol] + 0.002817 Zinc [cytosol] => 46.7502 ADP C10H12N5O10P2 [cytosol] + 46.7502 H+ [cytosol] + 46.7467 Phosphate [cytosol] + 0.73868 Diphosphate [cytosol]